A KEGG organism pathway
Organism: Rickettsia massiliae MTU5 (Prokaryotes > Bacteria > Alphaproteobacteria > Rickettsia)
Projected from a reference pathway through KEGG orthologs, so not all of it need apply to this organism.

Reactions
* Phenol => 4-Hydroxybenzoate. 4-Hydroxybenzoate <=> Phenol + CO2 (R01238, EC 4.1.1.61). Catalysed by flavin prenyltransferase: ubiX (RMA_0839).

The pathway described above: Degradation of aromatic compounds - Rickettsia massiliae MTU5
KEGG pathway rms01220
Class: Pathway map
